Cholesterol metabolism in Helicobacter pylori Shi417
Subsystem of AGORA2 Helicobacter pylori Shi417, a genome-scale metabolic model of Helicobacter pylori Shi417, version 2.01. It holds 4 reactions and 3 genes.
Reactions are grouped by the subsystem they have in other AGORA2 strains.

1. Dimethylallyltranstransferase, EC 2.5.1.1
   Dimethylallyl diphosphate + Isopentenyl diphosphate -> Geranyl diphosphate + Diphosphate  (cytoplasm)
   Genes: unknown genes and HPSH417_RS04410 and unknown gene

2. Geranyltranstransferase, EC 2.5.1.10
   Geranyl diphosphate + Isopentenyl diphosphate -> Farnesyl diphosphate + Diphosphate  (cytoplasm)
   Genes: (unknown gene and HPSH417_RS04410 and unknown genes or HPSH417_RS04410

3. Farnesyltranstransferase (Trans, Trans, Cis-Geranylgeranyl Diphosphate-Generating), EC 2.5.1.-
   Farnesyl diphosphate + Isopentenyl diphosphate -> Diphosphate + trans,trans,cis-Geranylgeranyl diphosphate  (cytoplasm)
   Genes: HPSH417_RS05940

4. Squalene epoxidase (nad[c])
   H+ + NADH + O2 + squalene -> (S)-2,3-epoxysqualene + H2O + NAD+  (cytoplasm)
   Genes: sodB [WP_000494623.1]

Genes: HPSH417_RS04410, HPSH417_RS05940, sodB